Nitrogen metabolism in Lwoffella lincolnii
Subsystem of 90241.3 (emmamglass/ProbioticsAndWomensHealth), a genome-scale metabolic model of Lwoffella lincolnii. It holds 7 reactions and 12 genes.
The model file names no subsystems; reactions are grouped by the subsystem or pathway that their identifiers have in BiGG, VMH, KEGG or MetaCyc, so a group may be only a fragment of its pathway.
Identifiers like mcs:DR90_782 are KEGG genes, often of other species, which seem to stand in for this genome's matching genes.

reaction | equation | compartment | EC | gene rule | PMID
rxn01016_c: ATP:carbamate phosphotransferase | Carbamate + ATP <-> ADP + Carbamoylphosphate | cytosol | 2.7.2.2 | haxi:HAALTHF_04080n or mcs:DR90_782 or mcs:DR90_787 | -
rxn00388_c: Nitrile aminohydrolase | R-CN + 2 H2O <-> NH3 + Carboxylic acid | cytosol | 3.5.5.1, 3.5.5.2, 3.5.5.5 | pse:NH8B_1273 | -
rxn06874_c: reduced ferredoxin:dinitrogen oxidoreductase (ATP-hydrolysing) | N2 + 16 H2O + 16 ATP + 8 Reducedferredoxin <-> 16 ADP + 16 Phosphate + 2 NH3 + 6 H+ + 8 Oxidizedferredoxin + H2 | cytosol | 1.18.6.1 | geo:Geob_2455 or carg:RSJ17_18420 | -
rxn03978_c: ammonia:ferricytochrome-c oxidoreductase | NH3 + 6 Cytochrome c3+ + 2 H2O <-> Nitrite + 6 Cytochrome c2+ + 7 H+ | cytosol | 1.7.2.2 | sed:SeD_A4675 or prag:EKN56_20175 | -
rxn35316_c: Nitrite Reductase (No-Forming) | H+ + Nitrite + Cytochrome c2+ <-> NO + H2O + Cytochrome c3+ | cytosol | 1.7.2.1 | mct:MCR_0135 or put:PT7_3282 or oca:OCAR_7249 | -
rxn05890_c: Nitric-Oxide:Oxidized Azurin Oxidoreductase | Oxidized azurin + H2O + NO <-> Reduced azurin + H+ + Nitrite | cytosol | 1.7.2.1 | mct:MCR_0135 or put:PT7_3282 or oca:OCAR_7249 | -
rxn14028_c: ammonium-hydroxide:NADP+ oxidoreductase | 3 NADH + 4 H+ + Nitrite -> NH4OH + H2O + 3 NAD | cytosol | 1.7.1.4 | aprs:BI364_15200 | -